Cyanoamino acid metabolism in Gardnerella vaginalis
Subsystem of 2702.484 (emmamglass/bacterialvaginosis_interactions), a genome-scale metabolic model of Gardnerella vaginalis. It holds 3 reactions and 2 genes.
The model file names no subsystems; reactions are grouped by the subsystem or pathway that their identifiers have in BiGG, VMH, KEGG or MetaCyc, so a group may be only a fragment of its pathway.
The model names genes by KEGG entries, such as now:GBF35_11770. These are probably homologs, not this organism's own genes.

- H2O + (R)-Prunasin ⇌ Mandelonitrile + ALPHA-D-GLUCOSE in the cytosol. (R)-Prunasin beta-D-glucohydrolase (EC 3.2.1.118), encoded by now:GBF35_11770 or noa:BKM31_32915.
- (R)-Prunasin + ALPHA-D-GLUCOSE ⇌ (R)-Amygdalin + H2O in the cytosol. amygdalin beta-glucosidase (EC 3.2.1.117), encoded by now:GBF35_11770 or noa:BKM31_32915.
- UDP-glucose + (R)-Prunasin ⇌ UDP + (R)-Amygdalin in the cytosol. rxn40387_c, no gene assigned.

Genes: now:GBF35_11770, noa:BKM31_32915